Cardiolipin Biosynthesis CL(18:4(6Z,9Z,12Z,15Z)/18:2(9Z,12Z)/22:5(7Z,10Z,13Z,16Z,19Z)/22:6(4Z,7Z,10Z,13Z,16Z,19Z)) (SMP0220007)

Organism: Homo sapiens
Category: Metabolite Pathway / Metabolic

Reactions among these elements
1. Dihydroxyacetone phosphate + NADH => Glycerol 3-phosphate + NAD; catalysed by Glycerol-3-phosphate dehydrogenase [NAD(+)], cytoplasmic (GPD1)
2. Stearidonoyl-CoA + Glycerol 3-phosphate => Coenzyme A + LysoPA(18:4(6Z,9Z,12Z,15Z)/0:0); catalysed by Glycerol-3-phosphate acyltransferase (GPAM)

Proteins
Glycerol-3-phosphate dehydrogenase [NAD(+)], cytoplasmic (GPD1, P21695); 1-Acyl-sn-glycerol-3-phosphate acyltransferase epsilon (AGPAT5, Q9NUQ2); Phosphatidate cytidylyltransferase 2 (CDS2, O95674); CDP-diacylglycerol--glycerol-3-phosphate 3-phosphatidyltransferase, mitochondrial (PGS1, Q32NB8); Phosphatidylglycerophosphatase and protein-tyrosine phosphatase 1 (PTPMT1, Q8WUK0); Cardiolipin synthase (CRLS1, Q9UJA2); Glycerol-3-phosphate acyltransferase

Genes in the diagram
GPAM

Metabolites
CDP-DG(22:5(7Z,10Z,13Z,16Z,19Z)/22:6(4Z,7Z,10Z,13Z,16Z,19Z)); Coenzyme A; Cytidine monophosphate; Cytidine triphosphate; Dihydroxyacetone phosphate; Glycerol 3-phosphate; Hydrogen Ion; Linoleoyl-CoA; LysoPA(18:4(6Z,9Z,12Z,15Z)/0:0); NAD; NADH; PA(18:4(6Z,9Z,12Z,15Z)/18:2(9Z,12Z)); PG(16:0/16:0); Phosphate; Pyrophosphate; Stearidonoyl-CoA; Water

Description
Cardiolipin (CL) is an important component of the inner mitochondrial membrane where it constitutes about 20% of the total lipid composition. It is essential for the optimal function of numerous enzymes that are involved in mitochondrial energy metabolism (Wikipedia). Cardiolipin biosynthesis occurs mainly in the mitochondria, but there also exists an alternative synthesis route for CDP-diacylglycerol that takes place in the endoplasmic reticulum. This second route may supplement this pathway. All membrane-localized enzymes are coloured dark green in the image. First, dihydroxyacetone phosphate (or glycerone phosphate) from glycolysis is used by the cytosolic enzyme glycerol-3-phosphate dehydrogenase [NAD(+)] to synthesize sn-glycerol 3-phosphate. Second, the mitochondrial outer membrane enzyme glycerol-3-phosphate acyltransferase esterifies an acyl-group to the sn-1 position of sn-glycerol 3-phosphate to form 1-acyl-sn-glycerol 3-phosphate (lysophosphatidic acid or LPA). Third, the enzyme 1-acyl-sn-glycerol-3-phosphate acyltransferase converts LPA into phosphatidic acid (PA or 1,2-diacyl-sn-glycerol 3-phosphate) by esterifying an acyl-group to the sn-2 position of the glycerol backbone. PA is then transferred to the inner mitochondrial membrane to continue cardiolipin synthesis. Fourth, magnesium-dependent phosphatidate cytidylyltransferase catalyzes the conversion of PA into CDP-diacylglycerol. Fifth, CDP-diacylglycerol--glycerol-3-phosphate 3-phosphatidyltransferase synthesizes phosphatidylglycerophosphate (PGP). Sixth, phosphatidylglycerophosphatase and protein-tyrosine phosphatase dephosphorylates PGP to form phosphatidylglycerol (PG). Last, cardiolipin synthase catalyzes the synthesis of cardiolipin by transferring a phosphatidyl group from a second CDP-diacylglycerol to PG. It requires a divalent metal cation cofactor.

References
PMID 16678169, PMID 21173190, PMID 22409430, PMID 16460752, PMID 24549054, PMID 7772607, PMID 14702039, PMID 17974005